target_model_Cluster34_linaridin_t1pks (kaist-sbml/gem): Glutathione metabolism
Organism: an organism or community that the file does not name
4 reactions and 18 genes.

reaction | equation | compartment | EC | gene rule | PMID
RX:glutathione R-transferase | Halide + R-S-Glutathione <-> RX + Reduced glutathione | cytoplasm | - | SAP1_RS38420 or SAP1_RS18920 or SAP1_RS35070 or SAP1_RS32965 or SAP1_RS27995 or SAP1_RS05850 or SAP1_RS31900 or SAP1_RS31705 | -
L-glutamate:L-cysteine gamma-ligase (ADP-forming) | H+ + Phosphate + L-gamma-glutamyl-L-cysteinate(1-) + ADP <-> L-Glutamate + ATP + L-Cysteine | cytoplasm | - | SAP1_RS37795 | -
tryparedoxin:hydroperoxide oxidoreductase | Tryparedoxin + ROOH <-> Tryparedoxin + ROH + H2O | cytoplasm | - | SAP1_RS02685 or SAP1_RS32285 or SAP1_RS08695 or SAP1_RS17795 or SAP1_RS04425 or SAP1_RS34795 or SAP1_RS16795 or SAP1_RS08230 or SAP1_RS16800 | -
trypanothione:hydroperoxide oxidoreductase | Trypanothione + ROH + H2O <-> Trypanothione + ROOH | cytoplasm | - | SAP1_RS02685 or SAP1_RS32285 or SAP1_RS08695 or SAP1_RS17795 or SAP1_RS04425 or SAP1_RS34795 or SAP1_RS16795 or SAP1_RS08230 or SAP1_RS16800 | -

Genes: SAP1_RS38420, SAP1_RS18920, SAP1_RS35070, SAP1_RS32965, SAP1_RS27995, SAP1_RS05850, SAP1_RS31900, SAP1_RS31705, SAP1_RS02685, SAP1_RS32285, SAP1_RS08695, SAP1_RS17795, SAP1_RS04425, SAP1_RS34795, SAP1_RS16795, SAP1_RS08230, SAP1_RS16800, SAP1_RS37795